ModelinRefCondition_fmettrna (SystemsBioinformatics/cbmpy): Membrane Lipid Metabolism
Organism: an organism or community that the file does not name
3 reactions.
The model file names no subsystems; reactions are grouped by the subsystem or pathway that their identifiers have in BiGG, VMH, KEGG or MetaCyc, so a group may be only a fragment of its pathway.

reaction | equation | compartment | EC | gene rule | PMID
KAS14: beta-ketoacyl-ACP synthase | H+ + Malonyl-[acyl-carrier protein] + Acetyl-ACP => CO2 + Acetoacetyl-ACP + acyl carrier protein | cytosol | 2.3.1.-, 2.3.1.179, 2.3.1.180 | - | -
MCOATA: Malonyl-CoA-ACP transacylase | acyl carrier protein + Malonyl-CoA <=> Malonyl-[acyl-carrier protein] + CoA | cytosol | 2.3.1.-, 2.3.1.0, 2.3.1.39 | - | -
KAS15: beta-ketoacyl-ACP synthase (2) | H+ + Malonyl-[acyl-carrier protein] + Acetyl-CoA => CO2 + Acetoacetyl-ACP + CoA | cytosol | 2.3.1.180 | - | -